Pathway: Carbon fixation in photosynthetic organisms - Wolbachia endosymbiont of Drosophila aff. chauvacae BK-2020
KEGG pathway wedc00710
Organism: Wolbachia endosymbiont of Drosophila aff. chauvacae BK-2020 (Prokaryotes > Bacteria > Alphaproteobacteria > Wolbachia)
The steps and any description are KEGG's general ones. This genome's genes are matched to them by orthology.
Class: Metabolism > Energy metabolism

CAM (Crassulacean acid metabolism), light (module M00169, complete in this genome):
Step 1: (S)-Malate <=> Pyruvate + CO2. (S)-Malate + NADP+ <=> Pyruvate + CO2 + NADPH + H+ (R00216, EC 1.1.1.40). Catalysed by malate dehydrogenase (oxaloacetate-decarboxylating)(NADP+): R0F62_05590.
Step 2: Pyruvate => Phosphoenolpyruvate. ATP + Pyruvate + Orthophosphate <=> AMP + Phosphoenolpyruvate + Diphosphate (R00206, EC 2.7.9.1). Catalysed by pyruvate, orthophosphate dikinase: ppdK (R0F62_04915).

Reductive pentose phosphate cycle (Calvin cycle) (module M00165, partly present):
Step 1: CO2 + D-Ribulose 1,5-bisphosphate => 3-Phospho-D-glycerate. Reaction R00024. No gene is listed for this step.
Step 2: 3-Phospho-D-glycerate => 3-Phospho-D-glyceroyl phosphate. ATP + 3-Phospho-D-glycerate <=> ADP + 3-Phospho-D-glyceroyl phosphate (R01512, EC 2.7.2.3). Catalysed by phosphoglycerate kinase: R0F62_01580.
Step 3: 3-Phospho-D-glyceroyl phosphate => D-Glyceraldehyde 3-phosphate. D-Glyceraldehyde 3-phosphate + Orthophosphate + NAD+ <=> 3-Phospho-D-glyceroyl phosphate + NADH + H+ (R01061, EC 1.2.1.12). Catalysed by glyceraldehyde 3-phosphate dehydrogenase (phosphorylating): R0F62_05405.
Step 4: D-Glyceraldehyde 3-phosphate <=> Glycerone phosphate (R01015, EC 5.3.1.1). Catalysed by triosephosphate isomerase (TIM): R0F62_00390.
Step 5: D-Glyceraldehyde 3-phosphate + Glycerone phosphate => D-Fructose 1,6-bisphosphate. D-Fructose 1,6-bisphosphate <=> Glycerone phosphate + D-Glyceraldehyde 3-phosphate (R01068, EC 4.1.2.13). Catalysed by fructose-bisphosphate aldolase, class I: R0F62_01225.
Step 6: D-Fructose 1,6-bisphosphate => D-Fructose 6-phosphate. D-Fructose 1,6-bisphosphate + H2O <=> D-Fructose 6-phosphate + Orthophosphate (R00762, EC 3.1.3.11). Catalysed by fructose-1,6-bisphosphatase II: glpX (R0F62_04930).
Step 7: D-Fructose 6-phosphate + D-Glyceraldehyde 3-phosphate <=> D-Erythrose 4-phosphate + D-Xylulose 5-phosphate (R01067, EC 2.2.1.1). Catalysed by transketolase: tkt (R0F62_04845).
Step 8: D-Erythrose 4-phosphate + Glycerone phosphate => Sedoheptulose 1,7-bisphosphate. Sedoheptulose 1,7-bisphosphate <=> Glycerone phosphate + D-Erythrose 4-phosphate (R01829, EC 4.1.2.13). Catalysed by fructose-bisphosphate aldolase, class I: R0F62_01225.
Step 9: From the product of step 7: D-Erythrose 4-phosphate + D-Fructose 6-phosphate => Sedoheptulose 7-phosphate + D-Glyceraldehyde 3-phosphate. Sedoheptulose 7-phosphate + D-Glyceraldehyde 3-phosphate <=> D-Erythrose 4-phosphate + D-Fructose 6-phosphate (R08575, EC 2.2.1.2). Catalysed by transaldolase: fsa (R0F62_05850).
Step 10: From the product of step 8: Sedoheptulose 1,7-bisphosphate => Sedoheptulose 7-phosphate. Reaction R01845. No gene is listed for this step.
Step 11: Sedoheptulose 7-phosphate + D-Glyceraldehyde 3-phosphate <=> D-Ribose 5-phosphate + D-Xylulose 5-phosphate (R01641, EC 2.2.1.1). Catalysed by transketolase: tkt.
Step 12: D-Ribose 5-phosphate => D-Ribulose 5-phosphate. Reaction R01056. No gene is listed for this step.
Step 13: From the product of step 11: D-Xylulose 5-phosphate => D-Ribulose 5-phosphate. D-Ribulose 5-phosphate <=> D-Xylulose 5-phosphate (R01529, EC 5.1.3.1). Catalysed by ribulose-phosphate 3-epimerase: rpe (R0F62_03880).
Step 14: D-Ribulose 5-phosphate => D-Ribulose 1,5-bisphosphate. Reaction R01523. No gene is listed for this step.

Further reactions:
  Oxaloacetate => (S)-Malate. (S)-Malate + NAD+ <=> Oxaloacetate + NADH + H+ (R00342, EC 1.1.1.37). Catalysed by malate dehydrogenase: mdh (R0F62_01820).

Modules complete in this genome:
  CAM (Crassulacean acid metabolism), light (M00169)
